Fatty acid synthesis in Bacteroides vulgatus ERR2230095 (part 2 of 2)
Subsystem of AGORA2 Bacteroides vulgatus ERR2230095, a genome-scale metabolic model of Bacteroides vulgatus ERR2230095, version 2.01. It holds 110 reactions and 20 genes.

58. 11-methyl-3-oxo-dodecanoyl-ACPNADP+ oxidoreductase (3OAR11M12), EC 1.1.1.100
   11-methyl-3-oxo-dodecanoyl-ACP + H+ + NADPH <-> 11-methyl-3-hydroxy-dodecanoyl-ACP + NADP+  (cytosol)
   Genes: ERR2230095.contigs.RAST.CDS.4547 or ERR2230095.contigs.RAST.CDS.3138 or ERR2230095.contigs.RAST.CDS.3683 or ERR2230095.contigs.RAST.CDS.1576 or ERR2230095.contigs.RAST.CDS.3403 or ERR2230095.contigs.RAST.CDS.3552
   MetaNetX MNXR27671

59. 11-methyl-3-hydroxy-dodecanoyl-ACP hydro-lyase (3HAD11M12), EC 4.2.1.59
   11-methyl-3-hydroxy-dodecanoyl-ACP -> 11-methyl-trans-dodec-2-enoyl-ACP + H2O  (cytosol)
   MetaNetX MNXR27672

60. 11-methyl-trans-dodec-2-enoyl-ACPNAD+ oxidoreductase (A-specific) (EAR11M12x), EC 1.3.1.9
   11-methyl-trans-dodec-2-enoyl-ACP + H+ + NADH -> 11-methyl-dodecanoyl-ACP + NAD+  (cytosol)
   Genes: ERR2230095.contigs.RAST.CDS.944
   MetaNetX MNXR27716

61. 4-methyl-3-oxo-hexanoyl-ACPmalonyl-[acyl-carrier-protein] C-acyltransferase (decarboxylating) (3OAS4M3O6), EC 2.3.1.41
   2-methylbutanoyl-ACP,2-methylbutyryl-ACP + H+ + Malonyl-[acyl-carrier protein] -> 4-methyl-3-oxo-hexanoyl-ACP + acyl carrier protein + CO2  (cytosol)
   Genes: ERR2230095.contigs.RAST.CDS.4799 and (ERR2230095.contigs.RAST.CDS.4546 or ERR2230095.contigs.RAST.CDS.4578 or ERR2230095.contigs.RAST.CDS.4544)
   MetaNetX MNXR47554

62. 4-methyl-3-oxo-hexanoyl-ACPNADP+ oxidoreductase (3OAR4M6), EC 1.1.1.100
   4-methyl-3-oxo-hexanoyl-ACP + H+ + NADPH <-> 4-methyl-3-hydroxy-hexanoyl-ACP + NADP+  (cytosol)
   Genes: ERR2230095.contigs.RAST.CDS.3683 or ERR2230095.contigs.RAST.CDS.4547 or ERR2230095.contigs.RAST.CDS.3138 or ERR2230095.contigs.RAST.CDS.1576 or ERR2230095.contigs.RAST.CDS.3552 or ERR2230095.contigs.RAST.CDS.3403
   MetaNetX MNXR27634

63. 4-methyl-3-hydroxy-hexanoyl-ACP hydro-lyase (3HAD4M6), EC 4.2.1.59
   4-methyl-3-hydroxy-hexanoyl-ACP -> 4-methyl-trans-hex-2-enoyl-ACP + H2O  (cytosol)
   MetaNetX MNXR27635

64. 4-methyl-trans-hex-2-enoyl-ACPNAD+ oxidoreductase (A-specific) (EAR4M6x), EC 1.3.1.9
   4-methyl-trans-hex-2-enoyl-ACP + H+ + NADH -> 4-methyl-hexanoyl-ACP + NAD+  (cytosol)
   Genes: ERR2230095.contigs.RAST.CDS.944
   MetaNetX MNXR27707

65. 4-methyl-hexanoyl-ACPmalonyl-[acyl-carrier-protein] C-acyltransferase (decarboxylating) (3OAS4M6), EC 2.3.1.41
   4-methyl-hexanoyl-ACP + H+ + Malonyl-[acyl-carrier protein] -> 6-methyl-3-oxo-octanoyl-ACP + acyl carrier protein + CO2  (cytosol)
   Genes: (ERR2230095.contigs.RAST.CDS.4544 or ERR2230095.contigs.RAST.CDS.4546 or ERR2230095.contigs.RAST.CDS.4578) and ERR2230095.contigs.RAST.CDS.4799
   MetaNetX MNXR47555

66. 6-methyl-3-oxo-octanoyl-ACPNADP+ oxidoreductase (3OAR6M8), EC 1.1.1.100
   6-methyl-3-oxo-octanoyl-ACP + H+ + NADPH <-> 6-methyl-3-hydroxy-octanoyl-ACP + NADP+  (cytosol)
   Genes: ERR2230095.contigs.RAST.CDS.1576 or ERR2230095.contigs.RAST.CDS.3683 or ERR2230095.contigs.RAST.CDS.4547 or ERR2230095.contigs.RAST.CDS.3138 or ERR2230095.contigs.RAST.CDS.3552 or ERR2230095.contigs.RAST.CDS.3403
   MetaNetX MNXR27638

67. 6-methyl-3-hydroxy-octanoyl-ACP hydro-lyase (3HAD6M8), EC 4.2.1.59
   6-methyl-3-hydroxy-octanoyl-ACP -> 6-methyl-trans-oct-2-enoyl-ACP + H2O  (cytosol)
   MetaNetX MNXR27639

68. 6-methyl-trans-oct-2-enoyl-ACPNAD+ oxidoreductase (A-specific) (EAR6M8x), EC 1.3.1.9
   6-methyl-trans-oct-2-enoyl-ACP + H+ + NADH -> 6-methyl-octanoyl-ACP + NAD+  (cytosol)
   Genes: ERR2230095.contigs.RAST.CDS.944
   MetaNetX MNXR27708

69. 6-methyl-octanoyl-ACPmalonyl-[acyl-carrier-protein] C-acyltransferase (decarboxylating) (3OAS6M8), EC 2.3.1.41
   6-methyl-octanoyl-ACP + H+ + Malonyl-[acyl-carrier protein] -> 8-methyl-3-oxo-decanoyl-ACP + acyl carrier protein + CO2  (cytosol)
   Genes: ERR2230095.contigs.RAST.CDS.4799 and (ERR2230095.contigs.RAST.CDS.4544 or ERR2230095.contigs.RAST.CDS.4546 or ERR2230095.contigs.RAST.CDS.4578)
   MetaNetX MNXR47556

70. 8-methyl-3-oxo-decanoyl-ACPNADP+ oxidoreductase (3OAR8M10), EC 1.1.1.100
   8-methyl-3-oxo-decanoyl-ACP + H+ + NADPH <-> 8-methyl-3-hydroxy-decanoyl-ACP + NADP+  (cytosol)
   Genes: ERR2230095.contigs.RAST.CDS.1576 or ERR2230095.contigs.RAST.CDS.3138 or ERR2230095.contigs.RAST.CDS.4547 or ERR2230095.contigs.RAST.CDS.3683 or ERR2230095.contigs.RAST.CDS.3403 or ERR2230095.contigs.RAST.CDS.3552
   MetaNetX MNXR27642

71. 8-methyl-3-hydroxy-decanoyl-ACP hydro-lyase (3HAD8M10), EC 4.2.1.59
   8-methyl-3-hydroxy-decanoyl-ACP -> 8-methyl-trans-dec-2-enoyl-ACP + H2O  (cytosol)
   MetaNetX MNXR27643

72. 8-methyl-trans-dec-2-enoyl-ACPNAD+ oxidoreductase (A-specific) (EAR8M10x), EC 1.3.1.9
   8-methyl-trans-dec-2-enoyl-ACP + H+ + NADH -> 8-methyl-decanoyl-ACP + NAD+  (cytosol)
   Genes: ERR2230095.contigs.RAST.CDS.944
   MetaNetX MNXR27709

73. 8-methyl-decanoyl-ACPmalonyl-[acyl-carrier-protein] C-acyltransferase (decarboxylating) (3OAS8M10), EC 2.3.1.41
   8-methyl-decanoyl-ACP + H+ + Malonyl-[acyl-carrier protein] -> 10-methyl-3-oxo-dodecanoyl-ACP + acyl carrier protein + CO2  (cytosol)
   Genes: (ERR2230095.contigs.RAST.CDS.4546 or ERR2230095.contigs.RAST.CDS.4578 or ERR2230095.contigs.RAST.CDS.4544) and ERR2230095.contigs.RAST.CDS.4799
   MetaNetX MNXR47557

74. 10-methyl-3-oxo-dodecanoyl-ACPNADP+ oxidoreductase (3OAR10M12), EC 1.1.1.100
   10-methyl-3-oxo-dodecanoyl-ACP + H+ + NADPH <-> 10-methyl-3-hydroxy-dodecanoyl-ACP + NADP+  (cytosol)
   Genes: ERR2230095.contigs.RAST.CDS.4547 or ERR2230095.contigs.RAST.CDS.3138 or ERR2230095.contigs.RAST.CDS.3683 or ERR2230095.contigs.RAST.CDS.1576 or ERR2230095.contigs.RAST.CDS.3403 or ERR2230095.contigs.RAST.CDS.3552
   MetaNetX MNXR27646

75. 10-methyl-3-hydroxy-dodecanoyl-ACP hydro-lyase (3HAD10M12), EC 4.2.1.59
   10-methyl-3-hydroxy-dodecanoyl-ACP -> 10-methyl-trans-dodec-2-enoyl-ACP + H2O  (cytosol)
   MetaNetX MNXR27647

76. 10-methyl-trans-dodec-2-enoyl-ACPNAD+ oxidoreductase (A-specific) (EAR10M12x), EC 1.3.1.9
   10-methyl-trans-dodec-2-enoyl-ACP + H+ + NADH -> 10-methyl-dodecanoyl-ACP + NAD+  (cytosol)
   Genes: ERR2230095.contigs.RAST.CDS.944
   MetaNetX MNXR27710

77. 4-methyl-pentanoyl-ACPmalonyl-[acyl-carrier-protein] C-acyltransferase (decarboxylating) (3OAS4M5), EC 2.3.1.41
   4-methyl-pentanoyl-ACP + H+ + Malonyl-[acyl-carrier protein] -> 6-methyl-3-oxo-heptanoyl-ACP + acyl carrier protein + CO2  (cytosol)
   Genes: ERR2230095.contigs.RAST.CDS.4799 and (ERR2230095.contigs.RAST.CDS.4546 or ERR2230095.contigs.RAST.CDS.4578 or ERR2230095.contigs.RAST.CDS.4544)
   MetaNetX MNXR47569

78. 6-methyl-3-oxo-heptanoyl-ACPNADP+ oxidoreductase (3OAR6M7), EC 1.1.1.100
   6-methyl-3-oxo-heptanoyl-ACP + H+ + NADPH <-> 6-methyl-3-hydroxy-heptanoyl-ACP + NADP+  (cytosol)
   Genes: ERR2230095.contigs.RAST.CDS.4547 or ERR2230095.contigs.RAST.CDS.3138 or ERR2230095.contigs.RAST.CDS.3683 or ERR2230095.contigs.RAST.CDS.1576 or ERR2230095.contigs.RAST.CDS.3403 or ERR2230095.contigs.RAST.CDS.3552
   MetaNetX MNXR27688

79. 3-oxoacyl-[acyl-carrier-protein] synthase (n-C6:0) (3OAS60), EC 2.3.1.41
   Butyryl-ACP (n-C4:0ACP) + H+ + Malonyl-[acyl-carrier protein] -> 3-Oxohexanoyl-[acyl-carrier protein] + acyl carrier protein + CO2  (cytosol)
   Genes: ((ERR2230095.contigs.RAST.CDS.4546 or ERR2230095.contigs.RAST.CDS.4578 or ERR2230095.contigs.RAST.CDS.4544) and ERR2230095.contigs.RAST.CDS.4799) or ERR2230095.contigs.RAST.CDS.4538
   MetaNetX MNXR81385

80. 3-oxoacyl-[acyl-carrier-protein] reductase (n-C6:0) (3OAR60), EC 1.1.1.100
   3-Oxohexanoyl-[acyl-carrier protein] + H+ + NADPH <-> (R)-3-Hydroxyhexanoyl-[acyl-carrier protein] + NADP+  (cytosol)
   Genes: ERR2230095.contigs.RAST.CDS.3403 or ERR2230095.contigs.RAST.CDS.3552 or ERR2230095.contigs.RAST.CDS.1576 or ERR2230095.contigs.RAST.CDS.4547 or ERR2230095.contigs.RAST.CDS.3138 or ERR2230095.contigs.RAST.CDS.3683
   MetaNetX MNXR68190

81. 3-hydroxyacyl-[acyl-carrier-protein] dehydratase (n-C6:0) (3HAD60), EC 4.2.1.59
   (R)-3-Hydroxyhexanoyl-[acyl-carrier protein] -> H2O + trans-Hex-2-enoyl-[acyl-carrier protein]  (cytosol)
   MetaNetX MNXR68177

82. enoyl-[acyl-carrier-protein] reductase (NADH) (n-C6:0) (EAR60x), EC 1.3.1.9
   H+ + NADH + trans-Hex-2-enoyl-[acyl-carrier protein] -> Hexanoyl-ACP (n-C6:0ACP) + NAD+  (cytosol)
   Genes: ERR2230095.contigs.RAST.CDS.944
   MetaNetX MNXR68780

83. 3-oxoacyl-[acyl-carrier-protein] synthase (n-C8:0) (3OAS80), EC 2.3.1.41
   H+ + Hexanoyl-ACP (n-C6:0ACP) + Malonyl-[acyl-carrier protein] -> 3-Oxooctanoyl-[acyl-carrier protein] + acyl carrier protein + CO2  (cytosol)
   Genes: (ERR2230095.contigs.RAST.CDS.4799 and (ERR2230095.contigs.RAST.CDS.4544 or ERR2230095.contigs.RAST.CDS.4546 or ERR2230095.contigs.RAST.CDS.4578)) or ERR2230095.contigs.RAST.CDS.4538
   MetaNetX MNXR81386

84. 3-oxoacyl-[acyl-carrier-protein] reductase (n-C8:0) (3OAR80), EC 1.1.1.100
   3-Oxooctanoyl-[acyl-carrier protein] + H+ + NADPH <-> (R)-3-Hydroxyoctanoyl-[acyl-carrier protein] + NADP+  (cytosol)
   Genes: ERR2230095.contigs.RAST.CDS.1576 or ERR2230095.contigs.RAST.CDS.3138 or ERR2230095.contigs.RAST.CDS.4547 or ERR2230095.contigs.RAST.CDS.3683 or ERR2230095.contigs.RAST.CDS.3403 or ERR2230095.contigs.RAST.CDS.3552
   MetaNetX MNXR68191

85. 3-hydroxyacyl-[acyl-carrier-protein] dehydratase (n-C8:0) (3HAD80), EC 4.2.1.59
   (R)-3-Hydroxyoctanoyl-[acyl-carrier protein] -> H2O + trans-Oct-2-enoyl-[acyl-carrier protein]  (cytosol)
   MetaNetX MNXR68178

86. enoyl-[acyl-carrier-protein] reductase (NADH) (n-C8:0) (EAR80x), EC 1.3.1.9
   H+ + NADH + trans-Oct-2-enoyl-[acyl-carrier protein] -> NAD+ + Octanoyl-ACP (n-C8:0ACP)  (cytosol)
   Genes: ERR2230095.contigs.RAST.CDS.944
   MetaNetX MNXR68782

87. 6-methyl-heptanoyl-ACPmalonyl-[acyl-carrier-protein] C-acyltransferase (decarboxylating) (3OAS6M7), EC 2.3.1.41
   6-methyl-heptanoyl-ACP + H+ + Malonyl-[acyl-carrier protein] -> 8-methyl-3-oxo-nonanoyl-ACP + acyl carrier protein + CO2  (cytosol)
   Genes: (ERR2230095.contigs.RAST.CDS.4544 or ERR2230095.contigs.RAST.CDS.4546 or ERR2230095.contigs.RAST.CDS.4578) and ERR2230095.contigs.RAST.CDS.4799
   MetaNetX MNXR47570

88. 8-methyl-3-oxo-nonanoyl-ACPNADP+ oxidoreductase (3OAR8M9), EC 1.1.1.100
   8-methyl-3-oxo-nonanoyl-ACP + H+ + NADPH <-> 8-methyl-3-hydroxy-nonanoyl-ACP + NADP+  (cytosol)
   Genes: ERR2230095.contigs.RAST.CDS.3552 or ERR2230095.contigs.RAST.CDS.3403 or ERR2230095.contigs.RAST.CDS.3683 or ERR2230095.contigs.RAST.CDS.4547 or ERR2230095.contigs.RAST.CDS.3138 or ERR2230095.contigs.RAST.CDS.1576
   MetaNetX MNXR27692

89. 8-methyl-nonanoyl-ACPmalonyl-[acyl-carrier-protein] C-acyltransferase (decarboxylating) (3OAS8M9), EC 2.3.1.41
   8-methyl-nonanoyl-ACP + H+ + Malonyl-[acyl-carrier protein] -> 10-methyl-3-oxo-undecanoyl-ACP + acyl carrier protein + CO2  (cytosol)
   Genes: (ERR2230095.contigs.RAST.CDS.4546 or ERR2230095.contigs.RAST.CDS.4578 or ERR2230095.contigs.RAST.CDS.4544) and ERR2230095.contigs.RAST.CDS.4799
   MetaNetX MNXR47571

90. 10-methyl-3-oxo-undecanoyl-ACPNADP+ oxidoreductase (3OAR10M11), EC 1.1.1.100
   10-methyl-3-oxo-undecanoyl-ACP + H+ + NADPH <-> 10-methyl-3-hydroxy-undecanoyl-ACP + NADP+  (cytosol)
   Genes: ERR2230095.contigs.RAST.CDS.1576 or ERR2230095.contigs.RAST.CDS.4547 or ERR2230095.contigs.RAST.CDS.3138 or ERR2230095.contigs.RAST.CDS.3683 or ERR2230095.contigs.RAST.CDS.3403 or ERR2230095.contigs.RAST.CDS.3552
   MetaNetX MNXR27696

91. beta-ketoacyl-ACP synthase (KAS14), EC 2.3.1.41
   Acetyl-ACP + H+ + Malonyl-[acyl-carrier protein] -> acyl carrier protein + Acetoacetyl-ACP + CO2  (cytosol)
   Genes: (ERR2230095.contigs.RAST.CDS.4799 and (ERR2230095.contigs.RAST.CDS.4544 or ERR2230095.contigs.RAST.CDS.4546 or ERR2230095.contigs.RAST.CDS.4578)) or ERR2230095.contigs.RAST.CDS.4538
   MetaNetX MNXR83172

92. 3-oxoacyl-[acyl-carrier-protein] reductase (n-C4:0) (3OAR40), EC 1.1.1.100
   Acetoacetyl-ACP + H+ + NADPH <-> (3R)-3-Hydroxyacyl-[acyl-carrier protein] + NADP+  (cytosol)
   Genes: ERR2230095.contigs.RAST.CDS.1576 or ERR2230095.contigs.RAST.CDS.4547 or ERR2230095.contigs.RAST.CDS.3138 or ERR2230095.contigs.RAST.CDS.3683 or ERR2230095.contigs.RAST.CDS.3403 or ERR2230095.contigs.RAST.CDS.3552
   MetaNetX MNXR74285

93. 3-hydroxyacyl-[acyl-carrier-protein] dehydratase (n-C4:0) (3HAD40), EC 4.2.1.59
   (3R)-3-Hydroxyacyl-[acyl-carrier protein] -> But-2-enoyl-[acyl-carrier protein] + H2O  (cytosol)
   MetaNetX MNXR71008

94. enoyl-[acyl-carrier-protein] reductase (NADH) (n-C4:0) (EAR40x), EC 1.3.1.9
   But-2-enoyl-[acyl-carrier protein] + H+ + NADH -> Butyryl-ACP (n-C4:0ACP) + NAD+  (cytosol)
   Genes: ERR2230095.contigs.RAST.CDS.944

95. 12-methyl-trans-tridec-2-enoyl-ACPNAD+ oxidoreductase (A-specific) (EAR12M13x), EC 1.3.1.9
   12-methyl-trans-tridec-2-enoyl-ACP + H+ + NADH -> 12-methyl-tridecanoyl-ACP + NAD+  (cytosol)
   Genes: ERR2230095.contigs.RAST.CDS.944
   MetaNetX MNXR27723

96. 14-methyl-trans-pentadec-2-enoyl-ACPNAD+ oxidoreductase (A-specific) (EAR14M15x), EC 1.3.1.9
   14-methyl-trans-pentadec-2-enoyl-ACP + H+ + NADH -> 14-methyl-pentadecanoyl-ACP + NAD+  (cytosol)
   Genes: ERR2230095.contigs.RAST.CDS.944
   MetaNetX MNXR27724

97. 4-methyl-trans-pent-2-enoyl-ACPNAD+ oxidoreductase (A-specific) (EAR4M5x), EC 1.3.1.9
   4-methyl-trans-pent-2-enoyl-ACP + H+ + NADH -> 4-methyl-pentanoyl-ACP + NAD+  (cytosol)
   Genes: ERR2230095.contigs.RAST.CDS.944
   MetaNetX MNXR27719

98. 6-methyl-trans-hept-2-enoyl-ACPNAD+ oxidoreductase (A-specific) (EAR6M7x), EC 1.3.1.9
   6-methyl-trans-hept-2-enoyl-ACP + H+ + NADH -> 6-methyl-heptanoyl-ACP + NAD+  (cytosol)
   Genes: ERR2230095.contigs.RAST.CDS.944
   MetaNetX MNXR27720

99. 8-methyl-trans-non-2-enoyl-ACPNAD+ oxidoreductase (A-specific) (EAR8M9x), EC 1.3.1.9
   8-methyl-trans-non-2-enoyl-ACP + H+ + NADH -> 8-methyl-nonanoyl-ACP + NAD+  (cytosol)
   Genes: ERR2230095.contigs.RAST.CDS.944
   MetaNetX MNXR27721

100. Fatty-Acid- Coenzyme A Ligase (Tetradecanoate) (FACOAL140i), EC 6.2.1.3
   ATP + CoA + tetradecanoate (n-C14:0) -> AMP + Diphosphate + Tetradecanoyl-CoA (n-C14:0CoA)  (cytosol)
   Genes: ERR2230095.contigs.RAST.CDS.2352 or ERR2230095.contigs.RAST.CDS.2076 or ERR2230095.contigs.RAST.CDS.1577 or ERR2230095.contigs.RAST.CDS.1624 or ERR2230095.contigs.RAST.CDS.656 or ERR2230095.contigs.RAST.CDS.4234 or ERR2230095.contigs.RAST.CDS.3684 or ERR2230095.contigs.RAST.CDS.3685

101. C160 Fatty Acid Activation (FACOAL160i), EC 6.2.1.3
   ATP + CoA + Hexadecanoate (n-C16:0) -> AMP + Palmitoyl-CoA (n-C16:0CoA) + Diphosphate  (cytosol)
   Genes: ERR2230095.contigs.RAST.CDS.1577 or ERR2230095.contigs.RAST.CDS.2352 or ERR2230095.contigs.RAST.CDS.2076 or ERR2230095.contigs.RAST.CDS.4234 or ERR2230095.contigs.RAST.CDS.3684 or ERR2230095.contigs.RAST.CDS.3685 or ERR2230095.contigs.RAST.CDS.1624 or ERR2230095.contigs.RAST.CDS.656

102. Fatty-Acid- Coenzyme A Ligase (Hexadecenoate) (FACOAL161)
   ATP + CoA + Hexadecenoate (n-C16:1) <-> AMP + Hexadecenoyl-CoA (n-C16:1CoA) + Diphosphate  (cytosol)
   Genes: ERR2230095.contigs.RAST.CDS.1624 or ERR2230095.contigs.RAST.CDS.656 or ERR2230095.contigs.RAST.CDS.3684 or ERR2230095.contigs.RAST.CDS.4234 or ERR2230095.contigs.RAST.CDS.3685 or ERR2230095.contigs.RAST.CDS.2352 or ERR2230095.contigs.RAST.CDS.2076 or ERR2230095.contigs.RAST.CDS.1577
   MetaNetX MNXR99156

103. C180 Fatty Acid Activation (FACOAL180i), EC 6.2.1.3
   ATP + CoA + octadecanoate (n-C18:0) -> AMP + Diphosphate + Stearoyl-CoA (n-C18:0CoA)  (cytosol)
   Genes: ERR2230095.contigs.RAST.CDS.656 or ERR2230095.contigs.RAST.CDS.1624 or ERR2230095.contigs.RAST.CDS.3685 or ERR2230095.contigs.RAST.CDS.3684 or ERR2230095.contigs.RAST.CDS.4234 or ERR2230095.contigs.RAST.CDS.2076 or ERR2230095.contigs.RAST.CDS.2352 or ERR2230095.contigs.RAST.CDS.1577

104. C181 Fatty Acid Activation (FACOAL181i), EC 6.2.1.3
   ATP + CoA + octadecenoate (n-C18:1) -> AMP + Octadecenoyl-CoA (n-C18:1CoA) + Diphosphate  (cytosol)
   Genes: ERR2230095.contigs.RAST.CDS.2076 or ERR2230095.contigs.RAST.CDS.2352 or ERR2230095.contigs.RAST.CDS.1577 or ERR2230095.contigs.RAST.CDS.656 or ERR2230095.contigs.RAST.CDS.1624 or ERR2230095.contigs.RAST.CDS.3685 or ERR2230095.contigs.RAST.CDS.4234 or ERR2230095.contigs.RAST.CDS.3684

105. fatty-acid--CoA ligase (ANTEISO15) (FACOALAI15), EC 6.2.1.3
   ATP + CoA + Fatty acid (Anteiso-C15:0) <-> fa4coa,Anteiso-C15:0 CoA Anteisopentadecanoyl-CoA + AMP + Diphosphate  (cytosol)
   Genes: ERR2230095.contigs.RAST.CDS.2076 or ERR2230095.contigs.RAST.CDS.2352 or ERR2230095.contigs.RAST.CDS.1577 or ERR2230095.contigs.RAST.CDS.656 or ERR2230095.contigs.RAST.CDS.1624 or ERR2230095.contigs.RAST.CDS.3685 or ERR2230095.contigs.RAST.CDS.3684 or ERR2230095.contigs.RAST.CDS.4234
   MetaNetX MNXR27602

106. fatty-acid--CoA ligase (ANTEISO17) (FACOALAI17), EC 6.2.1.3
   ATP + CoA + Fatty acid (Anteiso-C17:0) <-> fa12coa,Anteiso-C17:0 CoA Anteisoheptadecanoyl-CoA + AMP + Diphosphate  (cytosol)
   Genes: ERR2230095.contigs.RAST.CDS.1624 or ERR2230095.contigs.RAST.CDS.656 or ERR2230095.contigs.RAST.CDS.4234 or ERR2230095.contigs.RAST.CDS.3684 or ERR2230095.contigs.RAST.CDS.3685 or ERR2230095.contigs.RAST.CDS.2352 or ERR2230095.contigs.RAST.CDS.2076 or ERR2230095.contigs.RAST.CDS.1577
   MetaNetX MNXR27605

107. fatty-acid--CoA ligase (ISO14) (FACOALI14), EC 6.2.1.3
   ATP + CoA + Fatty acid (Iso-C14:0) <-> AMP + fa1coa,Iso-C14:0 CoA Isotetradecanoyl-CoA + Diphosphate  (cytosol)
   Genes: ERR2230095.contigs.RAST.CDS.656 or ERR2230095.contigs.RAST.CDS.1624 or ERR2230095.contigs.RAST.CDS.3685 or ERR2230095.contigs.RAST.CDS.3684 or ERR2230095.contigs.RAST.CDS.4234 or ERR2230095.contigs.RAST.CDS.2076 or ERR2230095.contigs.RAST.CDS.2352 or ERR2230095.contigs.RAST.CDS.1577
   MetaNetX MNXR27601

108. fatty-acid--CoA ligase (ISO15) (FACOALI15), EC 6.2.1.3
   ATP + CoA + Fatty acid (Iso-C15:0) <-> AMP + fa3coa,Iso-C15:0 CoA Isopentadecanoyl-CoA + Diphosphate  (cytosol)
   Genes: ERR2230095.contigs.RAST.CDS.2076 or ERR2230095.contigs.RAST.CDS.2352 or ERR2230095.contigs.RAST.CDS.1577 or ERR2230095.contigs.RAST.CDS.656 or ERR2230095.contigs.RAST.CDS.1624 or ERR2230095.contigs.RAST.CDS.3685 or ERR2230095.contigs.RAST.CDS.4234 or ERR2230095.contigs.RAST.CDS.3684
   MetaNetX MNXR27603

109. fatty-acid--CoA ligase (ISO16) (FACOALI16), EC 6.2.1.3
   ATP + CoA + Fatty acid (iso-C16:0) <-> AMP + fa6coa,Iso-C16:0 CoA Isohexadecanoyl-CoA + Diphosphate  (cytosol)
   Genes: ERR2230095.contigs.RAST.CDS.1577 or ERR2230095.contigs.RAST.CDS.2076 or ERR2230095.contigs.RAST.CDS.2352 or ERR2230095.contigs.RAST.CDS.3685 or ERR2230095.contigs.RAST.CDS.3684 or ERR2230095.contigs.RAST.CDS.4234 or ERR2230095.contigs.RAST.CDS.656 or ERR2230095.contigs.RAST.CDS.1624
   MetaNetX MNXR27604

110. fatty-acid--CoA ligase (ISO17) (FACOALI17), EC 6.2.1.3
   ATP + CoA + Fatty acid (Iso-C17:0) <-> AMP + fa11coa, Iso-C17:0 CoA Isoheptadecanoyl-CoA + Diphosphate  (cytosol)
   Genes: ERR2230095.contigs.RAST.CDS.2352 or ERR2230095.contigs.RAST.CDS.2076 or ERR2230095.contigs.RAST.CDS.1577 or ERR2230095.contigs.RAST.CDS.1624 or ERR2230095.contigs.RAST.CDS.656 or ERR2230095.contigs.RAST.CDS.3684 or ERR2230095.contigs.RAST.CDS.4234 or ERR2230095.contigs.RAST.CDS.3685
   MetaNetX MNXR27606